A KEGG organism pathway
Organism: Pseudomonas sp. MT-1 (Prokaryotes > Bacteria > other Gammaproteobacteria > Pseudomonas)
The steps and any description are KEGG's general ones. This genome's genes are matched to them by orthology.

Reaction sequence 1:
Step 1: L-Serine => O-Acetyl-L-serine. L-Serine + Acetyl-CoA <=> O-Acetyl-L-serine + CoA (R00586, EC 2.3.1.30). Catalysed by serine O-acetyltransferase: MT1_1558.
Step 2: O-Acetyl-L-serine + Hydrogen sulfide => L-Cysteine. O-Acetyl-L-serine + Hydrogen sulfide <=> L-Cysteine + Acetate (R00897, EC 2.5.1.47). Catalysed by cysteine synthase: MT1_2806.

Reaction sequence 2:
Step 1: Sulfate <=> Adenylyl sulfate. ATP + Sulfate <=> Diphosphate + Adenylyl sulfate (R00529, EC 2.7.7.4). Catalysed by bifunctional enzyme CysN/CysC: MT1_1271; sulfate adenylyltransferase subunit 2: MT1_1270.
Step 2: Adenylyl sulfate => 3'-Phosphoadenylyl sulfate. ATP + Adenylyl sulfate <=> ADP + 3'-Phosphoadenylyl sulfate (R00509, EC 2.7.1.25). Catalysed by bifunctional enzyme CysN/CysC: MT1_1271.
Step 3: 3'-Phosphoadenylyl sulfate => Sulfite. Thioredoxin + 3'-Phosphoadenylyl sulfate <=> Thioredoxin disulfide + Sulfite + Adenosine 3',5'-bisphosphate (R02021, EC 1.8.4.8). Catalysed by phosphoadenosine phosphosulfate reductase: MT1_2070.
Step 4: Sulfite <=> Hydrogen sulfide. Hydrogen sulfide + 3 NADP+ + 3 H2O <=> Sulfite + 3 NADPH + 3 H+ (R00858, EC 1.8.1.2). Catalysed by sulfite reductase (NADPH) hemoprotein beta-component: MT1_2561.

Reaction sequence 3 (genes listed for only part of it):
Step 1: S,S-Dimethyl-beta-propiothetin => 3-(Methylthio)propanoate. Reaction R10333. No gene is listed for this step.
Step 2: 3-(Methylthio)propanoate => 3-(Methylthio)propanoyl-CoA. ATP + 3-(Methylthio)propanoate + CoA <=> AMP + Diphosphate + 3-(Methylthio)propanoyl-CoA (R10820, EC 6.2.1.44). Catalysed by 3-(methylthio)propionyl---CoA ligase: MT1_2282.
Step 3: 3-(Methylthio)propanoyl-CoA => 3-(Methylthio)acryloyl-CoA. 3-(Methylthio)propanoyl-CoA + Acceptor <=> 3-(Methylthio)acryloyl-CoA + Reduced acceptor (R11130, EC 1.3.99.41). Catalysed by 3-(methylsulfanyl)propanoyl-CoA dehydrogenase: MT1_0563, MT1_0876, MT1_0878, MT1_0879.
Step 4: 3-(Methylthio)acryloyl-CoA => Methanethiol + Acetaldehyde. Reaction R10936. No gene is listed for this step.

Further reactions:
Thiosulfate => Tetrathionate. 2 Thiosulfate + 2 Ferricytochrome c <=> Tetrathionate + 2 Ferrocytochrome c (R00029, EC 1.8.2.2). Catalysed by thiosulfate dehydrogenase: MT1_3861, MT1_4335.
3'-Phosphoadenylyl sulfate => Adenylyl sulfate. 3'-Phosphoadenylyl sulfate + H2O <=> Adenylyl sulfate + Orthophosphate (R00508, EC 3.1.3.7). Catalysed by 3'(2'), 5'-bisphosphate nucleotidase: MT1_0576.
Sulfite => Sulfate. Sulfite + H2O + 2 Ferricytochrome c <=> Sulfate + 2 Ferrocytochrome c + 2 H+ (R00528, EC 1.8.2.1). Catalysed by sulfite dehydrogenase (cytochrome) subunit A: MT1_4308.
O-Succinyl-L-homoserine + Hydrogen sulfide => Succinate + L-Homocysteine. O-Succinyl-L-homoserine + Hydrogen sulfide <=> L-Homocysteine + Succinate (R01288, EC 2.5.1.-). Catalysed by O-succinylhomoserine sulfhydrylase: MT1_1941.
Hydrogen sulfide => Polysulfide. n Hydrogen sulfide + n Quinone <=> Polysulfide + n Hydroquinone (R10152, EC 1.8.5.4). Catalysed by sulfide:quinone oxidoreductase: MT1_1839.
Thiosulfate => Sulfite. Thiosulfate + Cyanide ion <=> Sulfite + Thiocyanate (R01931, EC 2.8.1.1). Catalysed by thiosulfate/3-mercaptopyruvate sulfurtransferase: MT1_0929, MT1_1883; thiosulfate sulfurtransferase: MT1_4186; thiosulfate sulfurtransferase: MT1_2960.
L-Homoserine => O-Succinyl-L-homoserine. Succinyl-CoA + L-Homoserine <=> CoA + O-Succinyl-L-homoserine (R01777, EC 2.3.1.46). Catalysed by homoserine O-acetyltransferase/O-succinyltransferase: MT1_0748, MT1_2293.

The pathway described above: Sulfur metabolism - Pseudomonas sp. MT-1
KEGG pathway psmt00920
Class: Metabolism > Energy metabolism

Modules complete in this genome:
Cysteine biosynthesis, serine => cysteine (M00021)
